PlantCoreMetabolism v2.0.0 (sshameer/Sorghum): salvagepathwaysofpurinenucleosidesII(plant)
Organism: an organism or community that the file does not name
3 reactions.

reaction | equation | compartment | EC | gene rule | PMID
AMP_DEAMINASE_RXN_c: AMP-DEAMINASE-RXN:NIL | H2O + 0.7 H+ + AMP => 0.3 IMP + NH3 + 0.7 aIMP | cytoplasm | 3.5.4.6 | - | -
IMP_DEHYDROG_RXN_c: IMP-DEHYDROG-RXN:NIL | H2O + 0.7 aIMP + 0.3 IMP + NAD => 0.07 aXANTHOSINE-5-PHOSPHATE + 1.63 H+ + NADH + 0.93 XANTHOSINE-5-PHOSPHATE | cytoplasm | 1.1.1.205 | - | -
ADENOSINE_KINASE_RXN_c: ADENOSINE-KINASE-RXN:Adenosine kinase | 0.35 aATP + Adenosine + 0.65 ATP => 0.85 H+ + 0.5 aADP + 0.5 ADP + AMP | cytoplasm | 2.7.1.20 | - | -